Transport, extracellular in Prevotella maculosa DSM 19339 JCM 15638
Subsystem of EMBL GEMs Prevotella maculosa DSM 19339 JCM 15638, a genome-scale metabolic model of Prevotella maculosa DSM 19339 JCM 15638. It holds 38 reactions and 8 genes.
The model file names no subsystems; reactions are grouped by the subsystem or pathway that their identifiers have in BiGG, VMH, KEGG or MetaCyc, so a group may be only a fragment of its pathway.

1. Acetaldehyde reversible transport
   Acetaldehyde [extracellular space] ⇌ Acetaldehyde [cytosol]
   Genes: none (spontaneous)

2. Adenine transport in via proton symport
   Adenine [extracellular space] + H+ [extracellular space] → Adenine [cytosol] + H+ [cytosol]

3. D arabinose reversible transport
   D Arabinose [extracellular space] ⇌ D Arabinose [cytosol]

4. L arganine reversible transport via proton symport
   L-Arginine [extracellular space] + H+ [extracellular space] → L-Arginine [cytosol] + H+ [cytosol]

5. L-asparate transport via proton symport (3 H)
   L-Aspartate [extracellular space] + 3 H+ [extracellular space] → L-Aspartate [cytosol] + 3 H+ [cytosol]
   Genes: WP_019967757.1

6. Benzoate transport (diffusion)
   Benzoate [extracellular space] ⇌ Benzoate [cytosol]
   Genes: none (spontaneous)

7. Choline transport via proton symport
   Choline [extracellular space] + H+ [extracellular space] ⇌ Choline [cytosol] + H+ [cytosol]

8. CO2 transporter via diffusion
   CO2 [extracellular space] ⇌ CO2 [cytosol]
   Genes: none (spontaneous)

9. Deoxyadenosine transport in via proton symport
   Deoxyadenosine [extracellular space] + H+ [extracellular space] → Deoxyadenosine [cytosol] + H+ [cytosol]
   Genes: WP_019968066.1

10. Deoxycytidine transport in via proton symport
   Deoxycytidine [extracellular space] + H+ [extracellular space] → Deoxycytidine [cytosol] + H+ [cytosol]
   Genes: WP_019968066.1

11. Deoxyguanosine transport in via proton symport
   Deoxyguanosine [extracellular space] + H+ [extracellular space] → Deoxyguanosine [cytosol] + H+ [cytosol]
   Genes: WP_019968066.1

12. Deoxyinosine transport in via proton symport
   Deoxyinosine [extracellular space] + H+ [extracellular space] → Deoxyinosine [cytosol] + H+ [cytosol]
   Genes: WP_019968066.1

13. D lactate transport via proton symport
   H+ [extracellular space] + D-Lactate [extracellular space] ⇌ H+ [cytosol] + D-Lactate [cytosol]

14. Deoxyribose transport via ABC system
   ATP [cytosol] + H2O [cytosol] + Deoxyribose [extracellular space] → ADP [cytosol] + H+ [cytosol] + Phosphate [cytosol] + Deoxyribose [cytosol]

15. Deoxyuridine transport in via proton symport
   Deoxyuridine [extracellular space] + H+ [extracellular space] → Deoxyuridine [cytosol] + H+ [cytosol]
   Genes: WP_019968066.1

16. Ethanolamine transport via diffusion  extracellular
   Ethanolamine [extracellular space] ⇌ Ethanolamine [cytosol]

17. L-fucose transport via proton symport
   L-Fucose [extracellular space] + H+ [extracellular space] ⇌ L-Fucose [cytosol] + H+ [cytosol]
   Genes: WP_019966827.1

18. Fumarate transport via proton symport (3 H)
   Fumarate [extracellular space] + 3 H+ [extracellular space] → Fumarate [cytosol] + 3 H+ [cytosol]
   Genes: WP_019967757.1

19. D-glucose transport in via proton symport
   D-Glucose [extracellular space] + H+ [extracellular space] → D-Glucose [cytosol] + H+ [cytosol]
   Genes: WP_019966827.1

20. Glycolate transport via proton symport, reversible
   Glycolate [extracellular space] + H+ [extracellular space] ⇌ Glycolate [cytosol] + H+ [cytosol]

21. Guanosine transport in via proton symport
   Guanosine [extracellular space] + H+ [extracellular space] → Guanosine [cytosol] + H+ [cytosol]
   Genes: WP_019968066.1

22. H2O transport via diffusion
   H2O [extracellular space] ⇌ H2O [cytosol]
   Genes: none (spontaneous)

23. H2St
   Hydrogen sulfide [extracellular space] ⇌ Hydrogen sulfide [cytosol]
   Genes: none (spontaneous)

24. Indole transport via proton symport, reversible
   H+ [extracellular space] + Indole [extracellular space] ⇌ H+ [cytosol] + Indole [cytosol]

25. Potassium reversible transport  via proton symport
   H+ [extracellular space] + Potassium [extracellular space] → H+ [cytosol] + Potassium [cytosol]
   Genes: WP_019966920.1 or WP_019966937.1

26. Lactose transport via proton symport
   H+ [extracellular space] + Lactose [extracellular space] ⇌ H+ [cytosol] + Lactose [cytosol]

27. Malate transport via proton symport (3 H)
   3 H+ [extracellular space] + L-Malate [extracellular space] → 3 H+ [cytosol] + L-Malate [cytosol]
   Genes: WP_019967757.1

28. Nicotinic acid transport
   Nicotinate [extracellular space] → Nicotinate [cytosol]

29. Sodium proton antiporter  HNA is 11
   Sodium [cytosol] + H+ [extracellular space] → H+ [cytosol] + Sodium [extracellular space]
   Genes: WP_019967460.1

30. Ammonia reversible transport
   Ammonium [extracellular space] ⇌ Ammonium [cytosol]
   Genes: none (spontaneous)

31. NMN permease
   NMN [extracellular space] → NMN [cytosol]
   Genes: WP_019968019.1

32. O2 transport  diffusion
   O2 [extracellular space] ⇌ O2 [cytosol]
   Genes: none (spontaneous)

33. Phosphate reversible transport via symport
   H+ [extracellular space] + Phosphate [extracellular space] ⇌ H+ [cytosol] + Phosphate [cytosol]
   Genes: WP_008563969.1

34. Spermidine transport out via proton antiport
   Spermidine [cytosol] + H+ [extracellular space] → H+ [cytosol] + Spermidine [extracellular space]

35. Succintate transport via proton symport (3 H)
   3 H+ [extracellular space] + Succinate [extracellular space] → 3 H+ [cytosol] + Succinate [cytosol]
   Genes: WP_019967757.1

36. Thiamine transport in via proton symport
   H+ [extracellular space] + Thiamin [extracellular space] → H+ [cytosol] + Thiamin [cytosol]

37. Uridine transport in via proton symport
   H+ [extracellular space] + Uridine [extracellular space] → H+ [cytosol] + Uridine [cytosol]
   Genes: WP_019968066.1

38. Xanthosine transport in via proton symport
   H+ [extracellular space] + Xanthosine [extracellular space] ⇌ H+ [cytosol] + Xanthosine [cytosol]
   Genes: WP_019968066.1

Genes: WP_019967757.1, WP_019968066.1, WP_019966827.1, WP_019966920.1, WP_019966937.1, WP_019967460.1, WP_019968019.1, WP_008563969.1